One subsystem of azospira_genomic (mishakula-group/community_sampling), a genome-scale metabolic model of an organism or community that the file does not name: 36 reactions and 1 gene.
The model file names no subsystems; reactions are grouped by the subsystem or pathway that their identifiers have in BiGG, VMH, KEGG or MetaCyc, so a group may be only a fragment of its pathway.

1. ATP:D-glucose 6-phosphotransferase, EC 2.7.1.1, 2.7.1.2
   D-Glucose0 [oryzae_c] + ATP0 [oryzae_c] + 0.01 oryzae_HEX1_oryzae_c upper bound [fraction_reaction] => H+0 [oryzae_c] + ADP0 [oryzae_c] + D-glucose-6-phosphate0 [oryzae_c]

2. alpha-D-Glucose 1-phosphate 1,6-phosphomutase, EC 5.4.2.2, 2.7.5.1
   Glucose-1-phosphate0 [oryzae_c] + 0.01 oryzae_PGMT_oryzae_c upper bound [fraction_reaction] <=> D-glucose-6-phosphate0 [oryzae_c] + 0.01 oryzae_PGMT_oryzae_c lower bound [fraction_reaction]
   Genes: oryzae_NC_016616_1_3582786_3584171

3. ITP:D-glucose 6-phosphotransferase, EC 2.7.1.1, 2.7.1.2
   D-Glucose0 [oryzae_c] + ITP0 [oryzae_c] + 0.01 oryzae_r0354_oryzae_c upper bound [fraction_reaction] => H+0 [oryzae_c] + D-glucose-6-phosphate0 [oryzae_c] + IDP0 [oryzae_c]

4. ATP:D-fructose 6-phosphotransferase, EC 2.7.1.4
   ATP0 [oryzae_c] + D-Fructose0 [oryzae_c] + 0.01 oryzae_rxn00547_oryzae_c0_oryzae_c upper bound [fraction_reaction] => H+0 [oryzae_c] + ADP0 [oryzae_c] + D-fructose-6-phosphate0 [oryzae_c]

5. ITP:D-fructose 6-phosphotransferase, EC 2.7.1.1, 2.7.1.2
   ITP0 [oryzae_c] + D-Fructose0 [oryzae_c] + 0.01 oryzae_rxn00635_oryzae_c0_oryzae_c upper bound [fraction_reaction] => H+0 [oryzae_c] + IDP0 [oryzae_c] + D-fructose-6-phosphate0 [oryzae_c]

6. D-Ribose 1,5-phosphomutase, EC 5.4.2.2, 2.7.5.1
   Ribose 1-phosphate0 [oryzae_c] + 0.01 oryzae_rxn00778_oryzae_c0_oryzae_c upper bound [fraction_reaction] <=> ribose-5-phosphate0 [oryzae_c] + 0.01 oryzae_rxn00778_oryzae_c0_oryzae_c lower bound [fraction_reaction]
   Genes: oryzae_NC_016616_1_3582786_3584171

7. dATP:D-glucose 6-phosphotransferase, EC 2.7.1.1, 2.7.1.2
   D-Glucose0 [oryzae_c] + dATP0 [oryzae_c] + 0.01 oryzae_r0355_oryzae_c upper bound [fraction_reaction] => H+0 [oryzae_c] + D-glucose-6-phosphate0 [oryzae_c] + dADP0 [oryzae_c]

8. dATP:D-fructose 6-phosphotransferase, EC 2.7.1.1, 2.7.1.2
   D-Fructose0 [oryzae_c] + dATP0 [oryzae_c] + 0.01 oryzae_rxn00842_oryzae_c0_oryzae_c upper bound [fraction_reaction] => H+0 [oryzae_c] + D-fructose-6-phosphate0 [oryzae_c] + dADP0 [oryzae_c]

9. ATP:D-mannose 6-phosphotransferase, EC 2.7.1.7
   ATP0 [oryzae_c] + D-Mannose0 [oryzae_c] + 0.01 oryzae_AM6PTh_oryzae_c upper bound [fraction_reaction] => H+0 [oryzae_c] + ADP0 [oryzae_c] + D-mannose-6-phosphate0 [oryzae_c]

10. ITP:D-mannose 6-phosphotransferase, EC 2.7.1.1, 2.7.1.2
   ITP0 [oryzae_c] + D-Mannose0 [oryzae_c] + 0.01 oryzae_r0360_oryzae_c upper bound [fraction_reaction] => H+0 [oryzae_c] + IDP0 [oryzae_c] + D-mannose-6-phosphate0 [oryzae_c]

11. dATP:D-mannose 6-phosphotransferase, EC 2.7.1.1, 2.7.1.2
   dATP0 [oryzae_c] + D-Mannose0 [oryzae_c] + 0.01 oryzae_r0361_oryzae_c upper bound [fraction_reaction] => H+0 [oryzae_c] + D-mannose-6-phosphate0 [oryzae_c] + dADP0 [oryzae_c]

12. ATP:beta-D-glucose 6-phosphotransferase, EC 2.7.1.1, 2.7.1.2
   ATP0 [oryzae_c] + beta-D-Glucose0 [oryzae_c] + 0.01 oryzae_rxn01169_oryzae_c0_oryzae_c upper bound [fraction_reaction] => H+0 [oryzae_c] + ADP0 [oryzae_c] + beta-D-Glucose 6-phosphate0 [oryzae_c]

13. alpha-D-glucose 1,6-phosphomutase, EC 5.4.2.2, 2.7.5.1
   Glucose-1-phosphate0 [oryzae_c] + 0.01 oryzae_rxn12204_oryzae_c0_oryzae_c upper bound [fraction_reaction] <=> beta-D-Glucose 6-phosphate0 [oryzae_c] + 0.01 oryzae_rxn12204_oryzae_c0_oryzae_c lower bound [fraction_reaction]
   Genes: oryzae_NC_016616_1_3582786_3584171

14. ATP:D-glucosamine 6-phosphotransferase, EC 2.7.1.1, 2.7.1.2
   ATP0 [oryzae_c] + GLUM0 [oryzae_c] + 0.01 oryzae_HEX10_oryzae_c upper bound [fraction_reaction] => H+0 [oryzae_c] + ADP0 [oryzae_c] + D-Glucosamine phosphate0 [oryzae_c]

15. ITP:D-glucosamine 6-phosphotransferase, EC 2.7.1.1, 2.7.1.2
   ITP0 [oryzae_c] + GLUM0 [oryzae_c] + 0.01 oryzae_r0363_oryzae_c upper bound [fraction_reaction] => H+0 [oryzae_c] + IDP0 [oryzae_c] + D-Glucosamine phosphate0 [oryzae_c]

16. dATP:D-glucosamine 6-phosphotransferase, EC 2.7.1.1, 2.7.1.2
   dATP0 [oryzae_c] + GLUM0 [oryzae_c] + 0.01 oryzae_r0364_oryzae_c upper bound [fraction_reaction] => H+0 [oryzae_c] + D-Glucosamine phosphate0 [oryzae_c] + dADP0 [oryzae_c]

17. alpha-D-Hexose 1-phosphate 1,6-phosphomutase, EC 5.4.2.2, 2.7.5.1
   alpha-D-Hexose 1-phosphate0 [oryzae_c] + 0.01 oryzae_rxn02379_oryzae_c0_oryzae_c upper bound [fraction_reaction] <=> alpha-D-Hexose 6-phosphate0 [oryzae_c] + 0.01 oryzae_rxn02379_oryzae_c0_oryzae_c lower bound [fraction_reaction]
   Genes: oryzae_NC_016616_1_3582786_3584171

18. ITP:D-glucose 6-phosphotransferase, EC 2.7.1.1, 2.7.1.2
   ITP0 [oryzae_c] + alpha-D-Glucose0 [oryzae_c] + 0.01 oryzae_rxn15058_oryzae_c0_oryzae_c upper bound [fraction_reaction] => H+0 [oryzae_c] + IDP0 [oryzae_c] + alpha-D-Glucose 6-phosphate0 [oryzae_c]

19. ITP:D-glucose 6-phosphotransferase, EC 2.7.1.1, 2.7.1.2
   ITP0 [oryzae_c] + beta-D-Glucose0 [oryzae_c] + 0.01 oryzae_rxn15059_oryzae_c0_oryzae_c upper bound [fraction_reaction] => H+0 [oryzae_c] + IDP0 [oryzae_c] + beta-D-Glucose 6-phosphate0 [oryzae_c]

20. ATP:D-fructose 6-phosphotransferase, EC 2.7.1.4
   ATP0 [oryzae_c] + D-Fructose0 [oryzae_c] + 0.01 oryzae_rxn15081_oryzae_c0_oryzae_c upper bound [fraction_reaction] => H+0 [oryzae_c] + ADP0 [oryzae_c] + beta-D-Fructose 6-phosphate0 [oryzae_c]

21. ITP:D-fructose 6-phosphotransferase, EC 2.7.1.1, 2.7.1.2
   ITP0 [oryzae_c] + D-Fructose0 [oryzae_c] + 0.01 oryzae_rxn15084_oryzae_c0_oryzae_c upper bound [fraction_reaction] => H+0 [oryzae_c] + IDP0 [oryzae_c] + beta-D-Fructose 6-phosphate0 [oryzae_c]

22. D-Ribose 1,5-phosphomutase, EC 5.4.2.2, 2.7.5.1
   Ribose 1-phosphate0 [oryzae_c] + 0.01 oryzae_rxn15115_oryzae_c0_oryzae_c upper bound [fraction_reaction] <=> alpha-D-Ribose 5-phosphate0 [oryzae_c] + 0.01 oryzae_rxn15115_oryzae_c0_oryzae_c lower bound [fraction_reaction]
   Genes: oryzae_NC_016616_1_3582786_3584171

23. dATP:D-glucose 6-phosphotransferase, EC 2.7.1.1, 2.7.1.2
   dATP0 [oryzae_c] + alpha-D-Glucose0 [oryzae_c] + 0.01 oryzae_rxn15148_oryzae_c0_oryzae_c upper bound [fraction_reaction] => H+0 [oryzae_c] + dADP0 [oryzae_c] + alpha-D-Glucose 6-phosphate0 [oryzae_c]

24. dATP:D-glucose 6-phosphotransferase, EC 2.7.1.1, 2.7.1.2
   dATP0 [oryzae_c] + beta-D-Glucose0 [oryzae_c] + 0.01 oryzae_rxn15149_oryzae_c0_oryzae_c upper bound [fraction_reaction] => H+0 [oryzae_c] + dADP0 [oryzae_c] + beta-D-Glucose 6-phosphate0 [oryzae_c]

25. dATP:D-fructose 6-phosphotransferase, EC 2.7.1.1, 2.7.1.2
   D-Fructose0 [oryzae_c] + dATP0 [oryzae_c] + 0.01 oryzae_rxn15150_oryzae_c0_oryzae_c upper bound [fraction_reaction] => H+0 [oryzae_c] + dADP0 [oryzae_c] + beta-D-Fructose 6-phosphate0 [oryzae_c]

26. ATP:D-mannose 6-phosphotransferase, EC 2.7.1.1, 2.7.1.2
   ATP0 [oryzae_c] + alpha-D-Mannose0 [oryzae_c] + 0.01 oryzae_rxn15173_oryzae_c0_oryzae_c upper bound [fraction_reaction] => H+0 [oryzae_c] + ADP0 [oryzae_c] + D-mannose-6-phosphate0 [oryzae_c]

27. ATP:D-mannose 6-phosphotransferase, EC 2.7.1.1, 2.7.1.2
   ATP0 [oryzae_c] + beta-D-Mannose0 [oryzae_c] + 0.01 oryzae_rxn15174_oryzae_c0_oryzae_c upper bound [fraction_reaction] => H+0 [oryzae_c] + ADP0 [oryzae_c] + D-mannose-6-phosphate0 [oryzae_c]

28. ITP:D-mannose 6-phosphotransferase, EC 2.7.1.1, 2.7.1.2
   ITP0 [oryzae_c] + alpha-D-Mannose0 [oryzae_c] + 0.01 oryzae_rxn15175_oryzae_c0_oryzae_c upper bound [fraction_reaction] => H+0 [oryzae_c] + IDP0 [oryzae_c] + D-mannose-6-phosphate0 [oryzae_c]

29. ITP:D-mannose 6-phosphotransferase, EC 2.7.1.1, 2.7.1.2
   ITP0 [oryzae_c] + beta-D-Mannose0 [oryzae_c] + 0.01 oryzae_rxn15176_oryzae_c0_oryzae_c upper bound [fraction_reaction] => H+0 [oryzae_c] + IDP0 [oryzae_c] + D-mannose-6-phosphate0 [oryzae_c]

30. dATP:D-mannose 6-phosphotransferase, EC 2.7.1.1, 2.7.1.2
   dATP0 [oryzae_c] + alpha-D-Mannose0 [oryzae_c] + 0.01 oryzae_rxn15180_oryzae_c0_oryzae_c upper bound [fraction_reaction] => H+0 [oryzae_c] + D-mannose-6-phosphate0 [oryzae_c] + dADP0 [oryzae_c]

31. dATP:D-mannose 6-phosphotransferase, EC 2.7.1.1, 2.7.1.2
   dATP0 [oryzae_c] + beta-D-Mannose0 [oryzae_c] + 0.01 oryzae_rxn15181_oryzae_c0_oryzae_c upper bound [fraction_reaction] => H+0 [oryzae_c] + D-mannose-6-phosphate0 [oryzae_c] + dADP0 [oryzae_c]

32. ATP:alpha-D-glucose 6-phosphotransferase, EC 2.7.1.1, 2.7.1.2
   ATP0 [oryzae_c] + alpha-D-Glucose0 [oryzae_c] + 0.01 oryzae_rxn15249_oryzae_c0_oryzae_c upper bound [fraction_reaction] => H+0 [oryzae_c] + ADP0 [oryzae_c] + alpha-D-Glucose 6-phosphate0 [oryzae_c]

33. ATP:D-glucosamine 6-phosphotransferase, EC 2.7.1.1, 2.7.1.2
   ATP0 [oryzae_c] + beta-D-Glucosamine0 [oryzae_c] + 0.01 oryzae_rxn15284_oryzae_c0_oryzae_c upper bound [fraction_reaction] => H+0 [oryzae_c] + ADP0 [oryzae_c] + D-Glucosamine phosphate0 [oryzae_c]

34. ITP:D-glucosamine 6-phosphotransferase, EC 2.7.1.1, 2.7.1.2
   ITP0 [oryzae_c] + beta-D-Glucosamine0 [oryzae_c] + 0.01 oryzae_rxn15287_oryzae_c0_oryzae_c upper bound [fraction_reaction] => H+0 [oryzae_c] + IDP0 [oryzae_c] + D-Glucosamine phosphate0 [oryzae_c]

35. dATP:D-glucosamine 6-phosphotransferase, EC 2.7.1.1, 2.7.1.2
   dATP0 [oryzae_c] + beta-D-Glucosamine0 [oryzae_c] + 0.01 oryzae_rxn15288_oryzae_c0_oryzae_c upper bound [fraction_reaction] => H+0 [oryzae_c] + D-Glucosamine phosphate0 [oryzae_c] + dADP0 [oryzae_c]

36. ATP:D-fructose 6-phosphotransferase, EC 2.7.1.4
   ATP0 [oryzae_c] + beta-D-Fructose0 [oryzae_c] + 0.01 oryzae_rxn15435_oryzae_c0_oryzae_c upper bound [fraction_reaction] => H+0 [oryzae_c] + ADP0 [oryzae_c] + beta-D-Fructose 6-phosphate0 [oryzae_c]

Subsystem: glycogen degradation I